One subsystem of AGORA2 Acinetobacter calcoaceticus PHEA 2, a genome-scale metabolic model of Acinetobacter calcoaceticus PHEA 2, version 2.01: 13 reactions and 21 genes.

1. 2-Hydroxybutyrate:NAD+ Oxidoreductase, EC 1.1.1.27
   2-Hydroxybutyrate + NAD+ ⇌ 2-Oxobutanoate + H+ + NADH  (cytosol)
   Genes: g.3519.peg.2627

2. Acetoacetyl Coenzyme A:Acetate Coa-Transferase, EC 6.2.1.16
   Acetoacetate + ATP + CoA → Acetoacetyl-CoA + AMP + Diphosphate  (cytosol)
   Genes: g.3519.peg.3289 or ((g.3519.peg.2483 or g.3519.peg.2756 or g.3519.peg.2088 or g.3519.peg.3289 or g.3519.peg.569) and unknown gene)

3. 2-Hydroxybutane-1,2,4-tricarboxylate hydro-lyase
   Homocitrate ⇌ H2O + cis-Homoaconitate (iAF692)  (cytosol)
   Genes: g.3519.peg.2457 or g.3519.peg.444

4. 3-Oxopropanoate:NADP+ oxidoreductase (decarboxylating, CoA-acetylating)
   CoA + 3-oxopropanoate + NADP+ ⇌ H+ + Malonyl-CoA + NADPH  (cytosol)
   Genes: g.3519.peg.2554

5. Malonyl CoA pyruvate carboxytransferase
   Malonyl-CoA + Pyruvate ⇌ Acetyl-CoA + Oxaloacetate  (cytosol)
   Genes: g.3519.peg.2750

6. 2-Methylcitrate Synthase, EC 2.3.3.5
   H2O + Oxaloacetate + Propanoyl-CoA → 2-methylcitrate(3-) + CoA + H+  (cytosol)
   Genes: g.3519.peg.2034

7. 2-methylcitrate dehydratase, EC 4.2.1.79
   2-methylcitrate(3-) → (Z)-but-2-ene-1,2,3-tricarboxylate + H2O  (cytosol)
   Genes: g.3519.peg.949 or g.3519.peg.254

8. 2-Methylisocitrate Dehydratase, EC 4.2.1.99
   (Z)-but-2-ene-1,2,3-tricarboxylate + H2O ⇌ (2S,3R)-3-hydroxybutane-1,2,3-tricarboxylate  (cytosol)
   Genes: g.3519.peg.167

9. methylisocitrate lyase, EC 4.1.3.30
   (2S,3R)-3-hydroxybutane-1,2,3-tricarboxylate ⇌ Pyruvate + Succinate  (cytosol)
   Genes: g.3519.peg.2195

10. S 2 Methyl 3 oxopropanoyl CoA pyruvate carboxyltransferase
   (S)-methylmalonyl-CoA(5-) + Pyruvate ⇌ Oxaloacetate + Propanoyl-CoA  (cytosol)
   Genes: g.3519.peg.2750

11. Phosphate acetyltransferase, EC 2.3.1.8
   phosphate + Propanoyl-CoA → CoA + Propanoyl phosphate  (cytosol)
   Genes: g.3519.peg.2652

12. Propionate kinase, EC 2.7.2.1
   ADP + Propanoyl phosphate ⇌ ATP + Propionate  (cytosol)
   Genes: g.3519.peg.2755

13. Acetate Coenzyme A Ligase (ADP-Forming), EC 6.2.1.13
   ATP + CoA + Propionate → ADP + phosphate + Propanoyl-CoA  (cytosol)
   Genes: (g.3519.peg.1885 or g.3519.peg.2062 or g.3519.peg.2207 or g.3519.peg.1653) and unknown gene

Genes: g.3519.peg.2627, g.3519.peg.3289, g.3519.peg.2483, g.3519.peg.2756, g.3519.peg.2088, g.3519.peg.569, g.3519.peg.1885, g.3519.peg.2062, g.3519.peg.2207, g.3519.peg.1653, g.3519.peg.2750, g.3519.peg.949, g.3519.peg.254, g.3519.peg.2457, g.3519.peg.444, g.3519.peg.2195, g.3519.peg.2034, g.3519.peg.167, g.3519.peg.2554, g.3519.peg.2755, g.3519.peg.2652

Subsystem: Propanoate metabolism